One subsystem of iMJC1_nov23 (hanepira/GSMM_iMJC1), a genome-scale metabolic model of Methylocystis parvus: 74 reactions and 58 genes.
The model file names no subsystems; reactions are grouped by the subsystem or pathway that their identifiers have in BiGG, VMH, KEGG or MetaCyc, so a group may be only a fragment of its pathway.

reaction | equation | compartment | EC | gene rule | PMID
Transport of dicarboxylates extracellular | H+ [extracellular_0] + Fumarate [extracellular_0] <-> H+ [cytosol_0] + Fumarate [cytosol_0] | several | 2.A.56.-.- | OGR47_06710 | -
nitrite transport in via proton symport reversible | H+ [extracellular_0] + Nitrite [extracellular_0] <-> H+ [cytosol_0] + Nitrite [cytosol_0] | several | - | OGR47_01935 or OGR47_01935 | -
Nitrate reductase (Menaquinol-8) | 2 H+ [cytosol_0] + Nitrate [cytosol_0] + Menaquinol 8 [cytosol_0] <-> H2O [cytosol_0] + 2 H+ [extracellular_0] + Nitrite [cytosol_0] + Menaquinone 8 [cytosol_0] | several | - | OGR47_19560 or OGR47_19560 | -
hydrogenase (ubiquinone-8: 2 protons) | 2 H+ [cytosol_0] + H2 [cytosol_0] + Ubiquinone-8 [cytosol_0] -> 2 H+ [extracellular_0] + Ubiquinol-8 [cytosol_0] | several | 1.18.99.1 | OGR47_18410 | -
Transport of succinate extracellular | Succinate [extracellular_0] + H+ [extracellular_0] <-> Succinate [cytosol_0] + H+ [cytosol_0] | several | 2.A.56.-.- | OGR47_06710 | -
Lead (Pb+2) ABC transporter | H2O [cytosol_0] + ATP [cytosol_0] + Pb [cytosol_0] -> ADP [cytosol_0] + Phosphate [cytosol_0] + H+ [cytosol_0] + Pb [extracellular_0] | several | - | OGR47_07140 or OGR47_17400 or OGR47_07140 or OGR47_17400 or OGR47_07140 or OGR47_17400 or OGR47_07140 or OGR47_17400 or OGR47_07140 or OGR47_17400 | -
phosphate ABC transporter permease protein | PPi [cytosol_0] + H+ [cytosol_0] -> PPi [extracellular_0] + H+ [extracellular_0] | several | - | - | -
Cadmium translocating P type ATPase | H2O [cytosol_0] + ATP [cytosol_0] + Cd2+ [cytosol_0] -> ADP [cytosol_0] + Phosphate [cytosol_0] + H+ [cytosol_0] + Cd2+ [extracellular_0] | several | 3.6.3.3, 3.6.3.46, 3.A.3.-.- | OGR47_07140 or OGR47_17400 or OGR47_07140 or OGR47_17400 or OGR47_07140 or OGR47_17400 or OGR47_07140 or OGR47_17400 or OGR47_07140 or OGR47_17400 | -
cadminum transport out via antiport | H+ [extracellular_0] + K+ [extracellular_0] + Cd2+ [cytosol_0] <-> H+ [cytosol_0] + K+ [cytosol_0] + Cd2+ [extracellular_0] | several | - | - | -
H2O transport via diffusion | H2O [cytosol_0] -> H2O [extracellular_0] | several | - | - | -
calcium transport in/out via proton antiporter | Ca2+ [cytosol_0] + H+ [extracellular_0] <-> Ca2+ [extracellular_0] + H+ [cytosol_0] | several | 2.A.19.-.- | - | -
NAD(P) transhydrogenase | NADH [cytosol_0] + NADP [cytosol_0] + 2 H+ [extracellular_0] -> NAD [cytosol_0] + NADPH [cytosol_0] + 2 H+ [cytosol_0] | several | 1.6.1.1 | OGR47_01190 or OGR47_01185 or OGR47_01190 or OGR47_01185 or OGR47_01195 or OGR47_01190 or OGR47_01185 | -
Ammonia transport via diffusion | NH3 [extracellular_0] <-> NH3 [cytosol_0] | several | - | OGR47_07865 or OGR47_06880 or OGR47_07865 or OGR47_06880 | -
hexanesulfonate transport via ABC system | H2O [cytosol_0] + ATP [cytosol_0] + hexanesulfonate [extracellular_0] -> ADP [cytosol_0] + Phosphate [cytosol_0] + H+ [cytosol_0] + hexanesulfonate [cytosol_0] | several | - | OGR47_14635 or OGR47_14630 | -
phosphate transporting ATPase | H2O [cytosol_0] + ATP [cytosol_0] + Phosphate [extracellular_0] -> ADP [cytosol_0] + 2 Phosphate [cytosol_0] + H+ [cytosol_0] | several | 3.6.3.27, 3.A.1.7.-, 7.3.2.1 | OGR47_00780 or OGR47_00775 or OGR47_00765 or OGR47_00770 or OGR47_00780 | -
ethanesulfonate transport via ABC system | H2O [cytosol_0] + ATP [cytosol_0] + ethanesulfonate [extracellular_0] -> ADP [cytosol_0] + Phosphate [cytosol_0] + H+ [cytosol_0] + ethanesulfonate [cytosol_0] | several | - | OGR47_14635 or OGR47_14630 | -
ATP phosphohydrolase taurine importing | H2O [cytosol_0] + ATP [cytosol_0] + Taurine [extracellular_0] -> ADP [cytosol_0] + Phosphate [cytosol_0] + H+ [cytosol_0] + Taurine [cytosol_0] | several | 3.6.3.36, 3.A.1.17.- | OGR47_14635 or OGR47_14630 | -
spermidine transport via ABC system | H2O [cytosol_0] + ATP [cytosol_0] + Spermidine [extracellular_0] -> ADP [cytosol_0] + Phosphate [cytosol_0] + H+ [cytosol_0] + Spermidine [cytosol_0] | several | 3.6.3.31 | OGR47_07635 or OGR47_07640 | -
putrescine transport via ABC system | H2O [cytosol_0] + ATP [cytosol_0] + Putrescine [extracellular_0] -> ADP [cytosol_0] + Phosphate [cytosol_0] + H+ [cytosol_0] + Putrescine [cytosol_0] | several | 3.6.3.31 | OGR47_07635 or OGR47_07640 | -
NADH dehydrogenase (ubiquinone-8 & 3.5 protons) | NADH [cytosol_0] + 5 H+ [cytosol_0] + Ubiquinone-8 [cytosol_0] <-> NAD [cytosol_0] + 4 H+ [extracellular_0] + Ubiquinol-8 [cytosol_0] | several | 1.6.5.3 | OGR47_11165 or OGR47_11175 or OGR47_11180 or OGR47_11190 or OGR47_11150 or OGR47_11155 or OGR47_11205 or OGR47_11160 or OGR47_11140 or OGR47_11200 or OGR47_11185 or OGR47_11195 or OGR47_11170 or OGR47_11145 | -
ATP phosphohydrolase polar amino acid importing | H2O [cytosol_0] + ATP [cytosol_0] + L-Aspartate [extracellular_0] -> ADP [cytosol_0] + Phosphate [cytosol_0] + L-Aspartate [cytosol_0] + H+ [cytosol_0] | several | 3.6.3.21 | - | -
K plus importing ATPase | H2O [cytosol_0] + ATP [cytosol_0] + K+ [extracellular_0] -> ADP [cytosol_0] + Phosphate [cytosol_0] + H+ [cytosol_0] + K+ [cytosol_0] | several | 3.6.3.10, 3.6.3.12, 7.2.2.d | OGR47_19530 or OGR47_19535 | -
ATP phosphohydrolase polar amino acid importing | H2O [cytosol_0] + ATP [cytosol_0] + L-Glutamate [extracellular_0] -> ADP [cytosol_0] + Phosphate [cytosol_0] + L-Glutamate [cytosol_0] + H+ [cytosol_0] | several | 3.6.3.21 | OGR47_09855 | -
Isethionate transport via ABC system | H2O [cytosol_0] + ATP [cytosol_0] + Isethionate [extracellular_0] -> ADP [cytosol_0] + Phosphate [cytosol_0] + H+ [cytosol_0] + Isethionate [cytosol_0] | several | - | OGR47_14635 or OGR47_14630 | -
butanesulfonate transport via ABC system | H2O [cytosol_0] + ATP [cytosol_0] + butanesulfonate [extracellular_0] -> ADP [cytosol_0] + Phosphate [cytosol_0] + H+ [cytosol_0] + butanesulfonate [cytosol_0] | several | - | - | -
Inorganic phosphate transporter | Phosphate [cytosol_0] + H+ [cytosol_0] -> Phosphate [extracellular_0] + H+ [extracellular_0] | several | 2.A.20.-.- | - | -
sulfate transporting ATPase | H2O [cytosol_0] + ATP [cytosol_0] + Sulfate [extracellular_0] -> ADP [cytosol_0] + Phosphate [cytosol_0] + Sulfate [cytosol_0] + H+ [cytosol_0] | several | 3.6.3.25 | OGR47_05030 or OGR47_05035 or OGR47_05020 | -
sulfate transport in via proton symport | Sulfate [extracellular_0] + H+ [extracellular_0] <-> Sulfate [cytosol_0] + H+ [cytosol_0] | several | 2.A.53.-.- | - | -
ATP phosphohydrolase ferric ion transporting | H2O [cytosol_0] + ATP [cytosol_0] + fe3 [extracellular_0] -> ADP [cytosol_0] + Phosphate [cytosol_0] + H+ [cytosol_0] + fe3 [cytosol_0] | several | 3.6.3.30, 7.2.2.e | - | -
Proton sodium antiport | H+ [cytosol_0] + Na+ [extracellular_0] <-> H+ [extracellular_0] + Na+ [cytosol_0] | several | - | - | -
manganese transport in via proton symport | Mn2+ [extracellular_0] + H+ [extracellular_0] -> Mn2+ [cytosol_0] + H+ [cytosol_0] | several | 2.A.55.-.- | - | -
cobalt transport in/out via permease (no H+) | Co2+ [cytosol_0] <-> Co2+ [extracellular_0] | several | - | - | -
Mercury (Hg+2) ABC transporter | H2O [cytosol_0] + ATP [cytosol_0] + Hg2+ [cytosol_0] -> ADP [cytosol_0] + Phosphate [cytosol_0] + H+ [cytosol_0] + Hg2+ [extracellular_0] | several | - | OGR47_07140 or OGR47_17400 or OGR47_07140 or OGR47_17400 or OGR47_07140 or OGR47_17400 or OGR47_07140 or OGR47_17400 or OGR47_07140 or OGR47_17400 | -
cysteate transport via ABC system | H2O [cytosol_0] + ATP [cytosol_0] + L-Cysteate [extracellular_0] -> ADP [cytosol_0] + Phosphate [cytosol_0] + H+ [cytosol_0] + L-Cysteate [cytosol_0] | several | - | OGR47_14635 or OGR47_14630 | -
MOPS transport via ABC system | H2O [cytosol_0] + ATP [cytosol_0] + MOPS [extracellular_0] -> ADP [cytosol_0] + Phosphate [cytosol_0] + H+ [cytosol_0] + MOPS [cytosol_0] | several | - | OGR47_14635 or OGR47_14630 | -
sulfoacetate transport via ABC system | H2O [cytosol_0] + ATP [cytosol_0] + Sulfoacetate [extracellular_0] -> ADP [cytosol_0] + Phosphate [cytosol_0] + H+ [cytosol_0] + Sulfoacetate [cytosol_0] | several | - | OGR47_14635 or OGR47_14630 | -
thiosulfate transport via ABC system | H2O [cytosol_0] + ATP [cytosol_0] + H2S2O3 [extracellular_0] -> ADP [cytosol_0] + Phosphate [cytosol_0] + H+ [cytosol_0] + H2S2O3 [cytosol_0] | several | 3.6.3.25, 7.3.2.d | - | -
nonpolar amino acid transporting ATPase | H2O [cytosol_0] + ATP [cytosol_0] + L-Isoleucine [extracellular_0] -> ADP [cytosol_0] + Phosphate [cytosol_0] + H+ [cytosol_0] + L-Isoleucine [cytosol_0] | several | 3.6.3.22 | - | -
O2 transport in via diffusion | O2 [extracellular_0] <-> O2 [cytosol_0] | several | - | - | -
methanesulfonate transport via ABC system | H2O [cytosol_0] + ATP [cytosol_0] + methanesulfonate [extracellular_0] -> ADP [cytosol_0] + Phosphate [cytosol_0] + H+ [cytosol_0] + methanesulfonate [cytosol_0] | several | - | - | -
Potassium uptake | K+ [extracellular_0] <-> K+ [cytosol_0] | several | 1.A.1.-.- | OGR47_11080 | -
Maltose permease MAL31 | H+ [extracellular_0] + L-Malate [extracellular_0] -> H+ [cytosol_0] + L-Malate [cytosol_0] | several | 2.A.56.-.- | OGR47_06710 | -
CO2 transporter via diffusion | CO2 [extracellular_0] <-> CO2 [cytosol_0] | several | - | - | -
folate transport via proton simport | H+ [extracellular_0] + Folate [extracellular_0] -> H+ [cytosol_0] + Folate [cytosol_0] | several | - | - | -
chlorideion transport out via diffusion | Cl- [extracellular_0] -> Cl- [cytosol_0] | several | - | - | -
Tetradecanoate transport via proton symport | H+ [extracellular_0] + Myristic acid [extracellular_0] -> H+ [cytosol_0] + Myristic acid [cytosol_0] | several | - | - | -
M-diaminopimelic acid ABC transport | H2O [cytosol_0] + ATP [cytosol_0] + meso-2,6-Diaminopimelate [extracellular_0] -> ADP [cytosol_0] + Phosphate [cytosol_0] + H+ [cytosol_0] + meso-2,6-Diaminopimelate [cytosol_0] | several | 7.4.2.- | - | -
Fatty acid permease | ddca [extracellular_0] -> ddca [cytosol_0] | several | - | - | -
Trimetaphosphate transport in via proton symport | H+ [extracellular_0] + Thiamine phosphate [extracellular_0] -> H+ [cytosol_0] + Thiamine phosphate [cytosol_0] | several | - | - | -
Octadecanoate transport via proton symport | H+ [extracellular_0] + ocdca [extracellular_0] -> H+ [cytosol_0] + ocdca [cytosol_0] | several | - | - | -
Menaquinone transport | Menaquinone 7 [extracellular_0] -> Menaquinone 7 [cytosol_0] | several | - | - | -
Methane monooxygenase 2 | Methane [cytosol_0] + O2 [extracellular_0] + Ubiquinol-8 [cytosol_0] -> H2O [cytosol_0] + Methanol [cytosol_0] + Ubiquinone-8 [cytosol_0] | several | - | OGR47_13395 or OGR47_08275 or OGR47_13395 or OGR47_08275 or OGR47_13390 or OGR47_08270 or OGR47_00935 or OGR47_00935 or OGR47_13385 or OGR47_07895 or OGR47_00935 or OGR47_00935 or OGR47_13385 or OGR47_07895 or OGR47_13390 or OGR47_08270 or OGR47_00935 or OGR47_00935 or OGR47_13385 or OGR47_07895 or OGR47_00935 or OGR47_00935 or OGR47_13385 or OGR47_07895 or OGR47_00935 or OGR47_00935 or OGR47_13385 or OGR47_07895 or OGR47_13390 or OGR47_08270 or OGR47_13395 or OGR47_08275 | -
Methanol_dehydrogenase | 2 Cytochrome c3+ [cytosol_0] + Methanol [cytosol_0] -> Formaldehyde [cytosol_0] + 2 H+ [extracellular_0] + 2 Cytochrome c2+ [cytosol_0] | several | - | OGR47_17995 | -
cytochrome-c oxidase (H+/e- = 2) | 0.5 O2 [cytosol_0] + 6 H+ [cytosol_0] + 2 Cytochrome c2+ [cytosol_0] -> H2O [cytosol_0] + 4 H+ [extracellular_0] + 2 Cytochrome c3+ [cytosol_0] | several | 1.9.3.1 | OGR47_03300 or OGR47_15450 or OGR47_15445 or OGR47_03280 or OGR47_15450 or OGR47_15445 or OGR47_03280 or OGR47_15450 or OGR47_03300 | -
cytochrome oxidase bo3 (ubiquinol-8: 2.5 protons) | 2 H+ [cytosol_0] + 2 Cytochrome c3+ [cytosol_0] + Ubiquinol-8 [cytosol_0] -> 4 H+ [extracellular_0] + 2 Cytochrome c2+ [cytosol_0] + Ubiquinone-8 [cytosol_0] | several | - | OGR47_18405 or OGR47_08870 or OGR47_18410 | -
Methane monooxygenase 1 | Methane [cytosol_0] + O2 [cytosol_0] + 2 H+ [extracellular_0] + 2 Cytochrome c2+ [cytosol_0] -> H2O [cytosol_0] + 2 Cytochrome c3+ [cytosol_0] + Methanol [cytosol_0] | several | - | OGR47_13395 or OGR47_08275 or OGR47_13395 or OGR47_08275 or OGR47_13390 or OGR47_08270 or OGR47_00935 or OGR47_00935 or OGR47_13385 or OGR47_07895 or OGR47_00935 or OGR47_00935 or OGR47_13385 or OGR47_07895 or OGR47_13390 or OGR47_08270 or OGR47_13395 or OGR47_08275 or OGR47_00935 or OGR47_00935 or OGR47_13385 or OGR47_07895 or OGR47_00935 or OGR47_00935 or OGR47_13385 or OGR47_07895 or OGR47_13390 or OGR47_08270 or OGR47_00935 or OGR47_00935 or OGR47_13385 or OGR47_07895 | - Closed in the default model.
Hydroxylamine_oxidoreductase | H2O [cytosol_0] + 4 Cytochrome c3+ [cytosol_0] + Hydroxylamine [undefined_compartment_please_fix] -> 6 H+ [cytosol_0] + Nitrite [cytosol_0] + 4 Cytochrome c2+ [cytosol_0] | several | - | OGR47_13395 or OGR47_08275 or OGR47_13395 or OGR47_08275 or OGR47_13390 or OGR47_08270 or OGR47_00935 or OGR47_00935 or OGR47_13385 or OGR47_07895 or OGR47_13390 or OGR47_08270 or OGR47_13390 or OGR47_08270 or OGR47_00935 or OGR47_00935 or OGR47_13385 or OGR47_07895 or OGR47_00935 or OGR47_00935 or OGR47_13385 or OGR47_07895 or OGR47_00935 or OGR47_00935 or OGR47_13385 or OGR47_07895 or OGR47_00935 or OGR47_00935 or OGR47_13385 or OGR47_07895 or OGR47_13395 or OGR47_08275 | -
cytochrome oxidase bd (menaquinol-8: 2 protons) | 2 H+ [cytosol_0] + 2 Cytochrome c3+ [cytosol_0] + Menaquinol 8 [cytosol_0] -> 4 H+ [extracellular_0] + 2 Cytochrome c2+ [cytosol_0] + Menaquinone 8 [cytosol_0] | several | - | - | -
iron (II) transport via ABC system | H2O [cytosol_0] + ATP [cytosol_0] + Fe2+ [extracellular_0] -> ADP [cytosol_0] + Phosphate [cytosol_0] + H+ [cytosol_0] + Fe2+ [cytosol_0] | several | - | - | -
ethylmalonyl-CoA mutase | Methylsuccinyl-CoA [undefined_compartment_please_fix] + FAD [cytosol_0] -> FADH2 [cytosol_0] + Mesaconyl-CoA [cytosol_0] | several | - | OGR47_00365 | -
crotonyl-CoA carboxylase/reductase | NADPH [cytosol_0] + CO2 [cytosol_0] + H+ [cytosol_0] + Crotonyl-CoA [cytosol_0] -> Ethylmalonyl-CoA [undefined_compartment_please_fix] + NADP [cytosol_0] | several | - | OGR47_00535 | -
hydroxylamine_reductase | O2 [cytosol_0] + NH3 [cytosol_0] + Ubiquinol-8 [cytosol_0] -> H2O [cytosol_0] + Hydroxylamine [undefined_compartment_please_fix] + Ubiquinone-8 [cytosol_0] | several | - | OGR47_11765 | -
transport of (r)-3-hydroxybutanoate [extraorganism-cytosol](passive) | (R)-3-Hydroxybutanoate [extracellular_0] <-> (R)-3-Hydroxybutanoate [cytosol_0] | several | - | - | -
phosphate transport inout via three Na plus symporter | Phosphate [extracellular_0] + 3 Na+ [extracellular_0] <-> Phosphate [cytosol_0] + 3 Na+ [cytosol_0] | several | 2.A.58.-.- | - | -
Copper transport via ABC system | H2O [cytosol_0] + ATP [cytosol_0] + Cu2+ [extracellular_0] -> ADP [cytosol_0] + Phosphate [cytosol_0] + Cu2+ [cytosol_0] + H+ [cytosol_0] | several | - | OGR47_07140 or OGR47_17400 or OGR47_07140 or OGR47_17400 or OGR47_07140 or OGR47_17400 or OGR47_07140 or OGR47_17400 or OGR47_07140 or OGR47_17400 | -
Copper transporting ATPase | H2O [cytosol_0] + ATP [cytosol_0] + Cu2+ [cytosol_0] -> ADP [cytosol_0] + Phosphate [cytosol_0] + Cu2+ [extracellular_0] + H+ [cytosol_0] | several | 3.6.3.-, 3.6.3.4, 3.A.3.-.- | OGR47_07140 or OGR47_17400 or OGR47_07140 or OGR47_17400 or OGR47_07140 or OGR47_17400 or OGR47_07140 or OGR47_17400 or OGR47_07140 or OGR47_17400 | -
zinc transport via ABC system | H2O [cytosol_0] + ATP [cytosol_0] + Zn2+ [extracellular_0] -> ADP [cytosol_0] + Phosphate [cytosol_0] + Zn2+ [cytosol_0] + H+ [cytosol_0] | several | 3.A.1.15.-, 7.2.2.s | OGR47_04875 | -
ZN2t4 | Zn2+ [cytosol_0] + H+ [extracellular_0] + K+ [extracellular_0] <-> Zn2+ [extracellular_0] + H+ [cytosol_0] + K+ [cytosol_0] | several | - | - | -
Mg2 plus importing ATPase | H2O [cytosol_0] + ATP [cytosol_0] + Mg [extracellular_0] -> ADP [cytosol_0] + Phosphate [cytosol_0] + H+ [cytosol_0] + Mg [cytosol_0] | several | 3.6.3.2, 7.2.2.m | - | -
magnesium transport in/out via permease (no H+) | Mg [cytosol_0] <-> Mg [extracellular_0] | several | 1.A.35.-.- | - | -
nitrate transport in via proton symport | H+ [extracellular_0] + Nitrate [extracellular_0] -> H+ [cytosol_0] + Nitrate [cytosol_0] | several | - | OGR47_01935 or OGR47_01935 | -
Nitrate_export | Nitrate [cytosol_0] -> Nitrate [extracellular_0] | several | - | - | -
EX_pro_L_e | L-Proline [cytosol_0] <-> L-Proline [extracellular_0] | several | - | - | -
L-proline transport in via proton symport | H+ [extracellular_0] + L-Proline [extracellular_0] -> H+ [cytosol_0] + L-Proline [cytosol_0] | several | - | - | -

Subsystem: Transport